Pathway: Streptomycin biosynthesis - Bifidobacterium breve DSM 20213 = JCM 1192
KEGG pathway bbrd00521
Organism: Bifidobacterium breve DSM 20213 = JCM 1192 (Prokaryotes > Bacteria > Actinomycetota > Bifidobacterium)
The steps and any description are KEGG's general ones. This genome's genes are matched to them by orthology.
Class: Metabolism > Biosynthesis of other secondary metabolites

## dTDP-L-Rha biosynthesis, Glc-1P => dTDP-L-Rha (module M00793, complete in this genome)
1. D-Glucose 1-phosphate => dTDP-glucose. dTTP + D-Glucose 1-phosphate <=> Diphosphate + dTDP-glucose (R02328, EC 2.7.7.24). Catalysed by glucose-1-phosphate thymidylyltransferase: BBBR_1811.
2. dTDP-glucose => dTDP-4-oxo-6-deoxy-D-glucose. dTDP-glucose <=> dTDP-4-oxo-6-deoxy-D-glucose + H2O (R06513, EC 4.2.1.46). Catalysed by dTDP-glucose 4,6-dehydratase: BBBR_1813.
3. dTDP-4-oxo-6-deoxy-D-glucose <=> dTDP-4-dehydro-beta-L-rhamnose (R06514, EC 5.1.3.13). Catalysed by dTDP-4-dehydrorhamnose 3,5-epimerase/reductase: BBBR_1812.
4. dTDP-4-dehydro-beta-L-rhamnose => dTDP-L-rhamnose. dTDP-L-rhamnose + NADP+ <=> dTDP-4-dehydro-beta-L-rhamnose + NADPH + H+ (R02777, EC 1.1.1.133). Catalysed by dTDP-4-dehydrorhamnose 3,5-epimerase/reductase: BBBR_1812.

## Further reactions
D-Glucose 1-phosphate <=> D-Glucose 6-phosphate (R08639, EC 5.4.2.2). Catalysed by phosphoglucomutase: BBBR_1594.
1D-myo-Inositol 3-phosphate => myo-Inositol. 1D-myo-Inositol 3-phosphate + H2O <=> myo-Inositol + Orthophosphate (R01187, EC 3.1.3.25). Catalysed by myo-inositol-1(or 4)-monophosphatase: BBBR_1438.
D-Glucose => D-Glucose 6-phosphate. ATP + D-Glucose <=> ADP + D-Glucose 6-phosphate (R00299, EC 2.7.1.2). Catalysed by glucokinase: BBBR_1526, BBBR_0137, BBBR_0808, BBBR_1249.

## Modules complete in this genome
dTDP-L-Rha biosynthesis, Glc-1P => dTDP-L-Rha (M00793)
